Cardiolipin Biosynthesis CL(8:0/a-17:0/20:0/22:0) (PW431408)

Organism: Mus musculus
Category: Metabolic
Propagated by homology from PW371707

Description
Cardiolipin (CL) is an important component of the inner mitochondrial membrane where it constitutes about 20% of the total lipid composition. It is essential for the optimal function of numerous enzymes that are involved in mitochondrial energy metabolism (Wikipedia). Cardiolipin biosynthesis occurs mainly in the mitochondria, but there also exists an alternative synthesis route for CDP-diacylglycerol that takes place in the endoplasmic reticulum. This second route may supplement this pathway. All membrane-localized enzymes are coloured dark green in the image. First, dihydroxyacetone phosphate (or glycerone phosphate) from glycolysis is used by the cytosolic enzyme glycerol-3-phosphate dehydrogenase [NAD(+)] to synthesize sn-glycerol 3-phosphate. Second, the mitochondrial outer membrane enzyme glycerol-3-phosphate acyltransferase esterifies an acyl-group to the sn-1 position of sn-glycerol 3-phosphate to form 1-acyl-sn-glycerol 3-phosphate (lysophosphatidic acid or LPA). Third, the enzyme 1-acyl-sn-glycerol-3-phosphate acyltransferase converts LPA into phosphatidic acid (PA or 1,2-diacyl-sn-glycerol 3-phosphate) by esterifying an acyl-group to the sn-2 position of the glycerol backbone. PA is then transferred to the inner mitochondrial membrane to continue cardiolipin synthesis. Fourth, magnesium-dependent phosphatidate cytidylyltransferase catalyzes the conversion of PA into CDP-diacylglycerol. Fifth, CDP-diacylglycerol--glycerol-3-phosphate 3-phosphatidyltransferase synthesizes phosphatidylglycerophosphate (PGP). Sixth, phosphatidylglycerophosphatase and protein-tyrosine phosphatase dephosphorylates PGP to form phosphatidylglycerol (PG). Last, cardiolipin synthase catalyzes the synthesis of cardiolipin by transferring a phosphatidyl group from a second CDP-diacylglycerol to PG. It requires a divalent metal cation cofactor.

Reactions among these elements
1. Dihydroxyacetone phosphate + NADH => Glycerol 3-phosphate + NAD; catalyst: Glycerol-3-phosphate dehydrogenase [NAD(+)], cytoplasmic (Gpd1)
2. Octanoyl-CoA + Glycerol 3-phosphate => Coenzyme A + LysoPA(8:0/0:0); catalyst: Glycerol-3-phosphate acyltransferase (Gpam)
3. LysoPA(8:0/0:0) + Anteisoheptadecanoyl-CoA => Coenzyme A + PA(8:0/a-17:0); catalyst: 1-Acyl-sn-glycerol-3-phosphate acyltransferase epsilon

Proteins
Glycerol-3-phosphate dehydrogenase [NAD(+)], cytoplasmic (Gpd1, P13707); Glycerol-3-phosphate dehydrogenase [NAD(+)], cytoplasmic (Gpd1, Q5DTS5); 1-Acyl-sn-glycerol-3-phosphate acyltransferase epsilon (Agpat5, Q9D1E8); 1-acyl-sn-glycerol-3-phosphate acyltransferase epsilon (Agpat5, Q8CGN6); Phosphatidate cytidylyltransferase 2 (Cds2, Q99L43); Phosphatidate cytidylyltransferase 2 (Cds2, Q6NSU1); CDP-diacylglycerol--glycerol-3-phosphate 3-phosphatidyltransferase, mitochondrial (Pgs1, Q8BHF7); CDP-diacylglycerol--glycerol-3-phosphate 3-phosphatidyltransferase, mitochondrial (Pgs1, Q8R4R7); Phosphatidylglycerophosphatase and protein-tyrosine phosphatase 1 (Ptpmt1, Q66GT5); Phosphatidylglycerophosphatase and protein-tyrosine phosphatase 1 (Ptpmt1, Q9D622); Glycerol-3-phosphate acyltransferase; Cardiolipin synthase

Genes in the diagram
Gpam, Crls1

Metabolites
Anteisoheptadecanoyl-CoA; CDP-DG(20:0/22:0); Coenzyme A; Cytidine monophosphate; Cytidine triphosphate; Dihydroxyacetone phosphate; Glycerol 3-phosphate; Hydrogen Ion; LysoPA(8:0/0:0); NAD; NADH; Octanoyl-CoA; PA(8:0/a-17:0); PG(16:0/16:0); Phosphate; Pyrophosphate; Water